One subsystem of GCA_000026225.1 (dienerlab/2026_strain_course), a genome-scale metabolic model of an organism or community that the file does not name: 6 reactions and 5 genes.

- H2O + L-Glutamine => NH3 + L-Glutamate in the cytosol. L-Glutamine amidohydrolase (EC 3.5.1.38, 3.5.1.1), encoded by CU928158_2_1996 or CU928158_2_1212.
- H2O + L-Asparagine => NH3 + L-Aspartate in the cytosol. L-Asparagine amidohydrolase (EC 3.5.1.38, 3.5.1.1), encoded by CU928158_2_1996 or CU928158_2_1212.
- L-Aspartate => NH3 + Fumarate in the cytosol. L-Aspartate ammonia-lyase (EC 4.3.1.1), encoded by CU928158_2_1996 or CU928158_2_1212 or CU928158_2_1336 or CU928158_2_3963.
- ATP + L-Aspartate + tRNA(Asn) => PPi + H+ + AMP + Asp-tRNA(Asn) in the cytosol. L-Aspartate:tRNAAsn ligase (AMP-forming) (EC 6.1.1.23, 6.1.1.12), encoded by CU928158_2_1124.
- ATP + L-Aspartate + tRNA(Asp) <=> PPi + H+ + AMP + L-Aspartyl-tRNA(Asp) in the cytosol. L-Aspartate:tRNA(Asp) ligase (AMP-forming) (EC 6.1.1.23, 6.1.1.12), encoded by CU928158_2_1124.
- H2O + D-Glutamine => NH3 + D-Glutamate in the cytosol. D-Glutamine amidohydrolase (EC 3.5.1.38, 3.5.1.1), encoded by CU928158_2_1996 or CU928158_2_1212.

Subsystem: L-asparagine biosynthesis III (tRNA-dependent)